One subsystem of Ps_carveme (anteakorade/fuso), a genome-scale metabolic model of an organism or community that the file does not name: 6 reactions and 9 genes.
The model file names no subsystems; reactions are grouped by the subsystem or pathway that their identifiers have in BiGG, VMH, KEGG or MetaCyc, so a group may be only a fragment of its pathway.

1. Alanine glyoxylate aminotransferase  irreversible, EC 2.6.1.44
   L-Alanine + Glyoxylate <=> Glycine + Pyruvate  (cytosol)
   Genes: EFM64233_1
   Rhea 24248, 24249; KEGG R00369; MetaNetX MNXR95618

2. Homoserine dehydrogenase  NADH   irreversible, EC 1.1.1.3
   L-Aspartate 4-semialdehyde + H+ + NADH => L-Homoserine + NAD+  (cytosol)
   Genes: EFM65434_1
   Rhea 15757, 15758; KEGG R01773; MetaNetX MNXR100735

3. Phosphoglycerate dehydrogenase, EC 1.1.1.95
   3-Phospho-D-glycerate + NAD+ => 3-Phosphohydroxypyruvate + H+ + NADH  (cytosol)
   Genes: EFM63995_1 or EFM64229_1 or WP_007790453.1 or WP_007791224.1
   Rhea 12641, 12642; KEGG R01513; MetaNetX MNXR102527

4. Phosphoserine transaminase, EC 2.6.1.52
   3-Phosphohydroxypyruvate + L-Glutamate => 2-Oxoglutarate + O-Phospho-L-serine  (cytosol)
   Genes: EFM64233_1
   Rhea 14329, 14330; KEGG R04173; MetaNetX MNXR103225

5. Phosphoserine phosphatase (L-serine), EC 3.1.3.3
   H2O + O-Phospho-L-serine => Phosphate + L-Serine  (cytosol)
   Genes: EFM64193_1 or EFM64211_1
   Rhea 21208, 21209; KEGG R00582; MetaNetX MNXR103260

6. L-serine deaminase, EC 4.3.1.15, 4.3.1.17, 4.3.1.19
   L-Serine => Ammonium + Pyruvate  (cytosol)
   Genes: WP_007790779.1
   Rhea 19169, 19170; KEGG R00220, R00223; MetaNetX MNXR104339

Genes: EFM64233_1, EFM65434_1, EFM63995_1, EFM64229_1, WP_007790453.1, WP_007791224.1, EFM64193_1, EFM64211_1, WP_007790779.1

Subsystem: Glycine and Serine Metabolism